Glutathione metabolism in Lachnospira multipara ATCC 19207
Subsystem of AGORA 1.03 Lachnospira multipara ATCC 19207, a genome-scale metabolic model of Lachnospira multipara ATCC 19207. It holds 3 reactions and 5 genes.

reaction | equation | compartment | EC | gene rule | PMID
Alanyl Aminopeptidase (Cys-Gly) | L-cysteinylglycine + H2O => L-cysteine + Glycine | cytosol | 3.4.11.1, 3.4.11.2, 3.4.11.23 | (g.209041.CDS.804 or g.209041.CDS.2290) or g.209041.CDS.2222 or g.209041.CDS.1517 | -
Gamma-glutamyltransferase | L-cysteinylglycine + L-glutamate(1-) => Reduced glutathione + H2O | cytosol | - | unknown gene | -
Glutathione Peroxidase | 2 Reduced glutathione + Hydrogen peroxide => Oxidized glutathione + 2 H2O | cytosol | - | g.209041.CDS.1341 or g.209041.CDS.1341 | -

Genes: g.209041.CDS.804, g.209041.CDS.2290, g.209041.CDS.2222, g.209041.CDS.1517, g.209041.CDS.1341